One subsystem of filtered-Reactions.tbl (DriesClose/Validation-PaRMMoSaHN), a genome-scale metabolic model of an organism or community that the file does not name: 5 reactions and 2 genes.

- ATP + 2-keto-3-deoxygluconate => H+ + ADP + 2-Keto-3-deoxy-6-phosphogluconate in the cytosol. ATP:2-dehydro-3-deoxy-D-gluconate 6-phosphotransferase (EC 2.7.1.178, 2.7.1.45), encoded by MAHDIM_09185. MetaNetX MNXR97216.
- 2-Keto-3-deoxy-6-phosphogluconate <=> Pyruvate + Glyceraldehyde3-phosphate in the cytosol. 2-dehydro-3-deoxy-D-gluconate-6-phosphate D-glyceraldehyde-3-phosphate-lyase (EC 4.1.2.55, 4.1.2.14), no gene assigned. KEGG R05605; MetaNetX MNXR97897.
- 2-Dehydro-3-deoxy-D-galactonate 6-phosphate <=> Pyruvate + Glyceraldehyde3-phosphate in the cytosol. 2-dehydro-3-deoxy-D-galactonate-6-phosphate D-glyceraldehyde-3-phosphate-lyase (pyruvate-forming) (EC 4.1.2.55, 4.1.2.14), no gene assigned. KEGG R01064; MetaNetX MNXR97220.
- (2R)-2-hydroxy-4-oxopentanedioate <=> Pyruvate + Glyoxalate in the cytosol. D-4-Hydroxy-2-oxoglutarate glyoxylate-lyase (EC 4.1.2.55, 4.1.2.14), encoded by MAHDIM_03765.
- ATP + 2-keto-3-deoxygluconate => H+ + ADP + 2-Dehydro-3-deoxy-D-galactonate 6-phosphate in the cytosol. ATP:2-dehydro-3-deoxy-D-gluconate 6-phosphotransferase (EC 2.7.1.178, 2.7.1.45), encoded by MAHDIM_09185.

Subsystem: 3,6-anhydro-alpha-L-galactopyranose degradation